V_parvula (behzadk/ParaGEM): Energy Metabolism
Organism: an organism or community that the file does not name
5 reactions and 7 genes.
The model file names no subsystems; reactions are grouped by the subsystem or pathway that their identifiers have in BiGG, VMH, KEGG or MetaCyc, so a group may be only a fragment of its pathway.

1. Quinon:iron(III) oxidoreductase (FERIRDe)
   2 Fe3+ [extracellular space] + Ubiquinol [cytosol] → 2 Fe2+ [extracellular space] + 2 H+ [extracellular space] + Ubiquinone [cytosol]

2. Hydrogenase (menaquinone8: 2 protons) (HYD2)
   2 H+ [cytosol] + H2 [cytosol] + Menaquinone 8 [cytosol] → Menaquinol 8 [cytosol] + 2 H+ [extracellular space]
   Genes: ACZ24866_1 and ACZ24867_1 and ACZ24868_1

3. NADH dehydrogenase (NADHDH)
   3 H+ [cytosol] + Nicotinamide adenine dinucleotide - reduced [cytosol] + Ubiquinone [cytosol] → Nicotinamide adenine dinucleotide [cytosol] + 2 H+ [extracellular space] + Ubiquinol [cytosol]
   Genes: ACZ23867_1 or ACZ25504_1

4. Ferredoxin NADPH linked hydrogenase (HYDFDN2r)
   2 H2 + Nicotinamide adenine dinucleotide phosphate + Ferredoxin (oxidized form 4:2) ⇌ 3 H+ + Nicotinamide adenine dinucleotide phosphate - reduced + Ferredoxin (reduced form 4:2)  (cytosol)

5. NAD:FAD oxidoreductase (NADFADOR)
   Flavin adenine dinucleotide reduced + 2 Nicotinamide adenine dinucleotide + Ferredoxin (reduced form 4:2) ⇌ Flavin adenine dinucleotide oxidized + 2 Nicotinamide adenine dinucleotide - reduced + Ferredoxin (oxidized form 4:2)  (cytosol)
   Genes: ACZ23768_1 and ACZ23769_1